One subsystem of Sinorhizobium_meliloti_1021_SEED_model (Unsaif/metabolic_modelling_advancements), a genome-scale metabolic model of Sinorhizobium meliloti 1021: 12 reactions and 6 genes.
The model file names no subsystems; reactions are grouped by the subsystem or pathway that their identifiers have in BiGG, VMH, KEGG or MetaCyc, so a group may be only a fragment of its pathway.

- H+ + 1-Hydroxy-2-methyl-2-butenyl 4-diphosphate + NADPH -> Isopentenyldiphosphate + NADP + H2O in the cytosol_0. isopentenyl-diphosphate:NAD(P)+ oxidoreductase (EC 1.17.1.2), encoded by smc00016.
- Isopentenyldiphosphate + Geranyldiphosphate -> PPi + Farnesyldiphosphate in the cytosol_0. Geranyl-diphosphate:isopentenyl-diphosphate geranyltrans-transferase (EC 2.5.1.1), encoded by smc03884.
- 8 Isopentenyldiphosphate + Farnesyldiphosphate -> Bactoprenyl diphosphate + 8 PPi in the cytosol_0. Undecaprenyl diphosphate synthase (EC 2.5.1.31), encoded by smc02097.
- 3 Isopentenyldiphosphate + Farnesyldiphosphate -> all-trans-Hexaprenyl diphosphate + 3 PPi in the cytosol_0. Hexaprenyl-pyrophosphate-synthase (EC 2.5.1.83), encoded by unknown gene.
- Isopentenyldiphosphate + DMAPP -> PPi + Geranyldiphosphate in the cytosol_0. Dimethylallyl-diphosphate:isopentenyl-diphosphate (EC 2.5.1.1), encoded by smc03884.
- H+ + 1-Hydroxy-2-methyl-2-butenyl 4-diphosphate + NADPH -> NADP + H2O + DMAPP in the cytosol_0. dimethyallyl diphosphate:NADP+ oxidoreductase (EC 1.17.1.2), encoded by smc00016.
- NADP + 2-C-methyl-D-erythritol4-phosphate <-> H+ + 1-deoxy-D-xylulose5-phosphate + NADPH in the cytosol_0. 1-Deoxy-D-xylulose-5-phosphate isomeroreductase (EC 1.1.1.267), encoded by smc03105.
- H+ + NADH + 1-Hydroxy-2-methyl-2-butenyl 4-diphosphate -> Isopentenyldiphosphate + H2O + NAD in the cytosol_0. 1-hydroxy-2-methyl-2-(E)-butenyl 4-diphosphate reductase (ipdp) (EC 1.17.1.2), encoded by smc00016.
- H+ + NADH + 1-Hydroxy-2-methyl-2-butenyl 4-diphosphate -> H2O + NAD + DMAPP in the cytosol_0. 1-hydroxy-2-methyl-2-(E)-butenyl 4-diphosphate reductase (dmpp) (EC 1.17.1.2), encoded by smc00016.
- 2-C-methyl-D-erythritol4-phosphate + CTP <-> 4--cytidine5-diphospho-2-C-methyl-D-erythritol + PPi in the cytosol_0. CTP: 2-C-Methyl-D-erythritol 4-phosphate cytidylyltransferase (EC 2.7.7.60), encoded by smc01040.
- 4--cytidine5-diphospho-2-C-methyl-D-erythritol + ATP <-> 2-phospho-4--cytidine5-diphospho-2-C-methyl-D-erythritol + ADP in the cytosol_0. ATP: 4-(Cytidine 5'-diphospho)-2-C-methyl-D-erythritol (EC 2.7.1.148), encoded by smc00862.
- 2-phospho-4--cytidine5-diphospho-2-C-methyl-D-erythritol <-> 2-C-methyl-D-erythritol2-4-cyclodiphosphate + CMP in the cytosol_0. 2-Phospho-4-(cytidine 5'-diphospho)-2-C-methyl-D-erythritol (EC 4.6.1.12), encoded by smc01040.

Subsystem: Terpenoid backbone biosynthesis